A KEGG organism pathway
Organism: Branchiostoma floridae (Florida lancelet) (Eukaryotes > Animals > other Chordates > Cephalochordates) (part 3 of 3)
The steps and any description are KEGG's general ones. This genome's genes are matched to them by orthology.

[Further reactions]
- L-2-Aminoadipate <=> L-2-Aminoadipate 6-semialdehyde. L-2-Aminoadipate 6-semialdehyde + NAD+ + H2O <=> L-2-Aminoadipate + NADH + H+ (R03102, EC 1.2.1.31). Catalysed by aldehyde dehydrogenase family 7 member A1: 118409632.
- L-2-Aminoadipate <=> L-2-Aminoadipate 6-semialdehyde. L-2-Aminoadipate 6-semialdehyde + NADP+ + H2O <=> L-2-Aminoadipate + NADPH + H+ (R03103, EC 1.2.1.31). Catalysed by aldehyde dehydrogenase family 7 member A1: 118409632.
- Cephalosporin C <=> (7R)-7-(5-Carboxy-5-oxopentanoyl)aminocephalosporinate. Cephalosporin C + H2O + Oxygen <=> (7R)-7-(5-Carboxy-5-oxopentanoyl)aminocephalosporinate + Ammonia + Hydrogen peroxide (R07400, EC 1.4.3.3). Catalysed by D-amino-acid oxidase: 118403292, 118419967, 118421772, 118422912, 118423357, 118423358, 118431818.
- S-Adenosyl-L-methionine <=> S-Adenosylmethioninamine. S-Adenosyl-L-methionine + H+ <=> S-Adenosylmethioninamine + CO2 (R00178, EC 4.1.1.50). Catalysed by S-adenosylmethionine decarboxylase: 118407824.
- L-Arginine <=> Urea + L-Ornithine. L-Arginine + H2O <=> L-Ornithine + Urea (R00551, EC 3.5.3.1). Catalysed by arginase: 118429910.
- L-Arginine <=> L-Citrulline. 2 L-Arginine + 4 Oxygen + 3 NADPH + 3 H+ <=> 2 Nitric oxide + 2 L-Citrulline + 3 NADP+ + 4 H2O (R00557, EC 1.14.13.39). Catalysed by nitric-oxide synthase, brain: 118404760, 118413899, 118426508.
- Propanoyl-CoA <=> (S)-Methylmalonyl-CoA. ATP + Propanoyl-CoA + HCO3- <=> ADP + Orthophosphate + (S)-Methylmalonyl-CoA (R01859, EC 6.4.1.3). Catalysed by propionyl-CoA carboxylase alpha subunit: 118428151; propionyl-CoA carboxylase beta subunit: 118430756.
- Isocitrate <=> 2-Oxoglutarate. Isocitrate + NAD+ <=> 2-Oxoglutarate + CO2 + NADH + H+ (R00709, EC 1.1.1.41). Catalysed by isocitrate dehydrogenase (NAD+): 118410079, 118413815, 118416044, 118416674.
- Isocitrate <=> Oxalosuccinate. Isocitrate + NADP+ <=> Oxalosuccinate + NADPH + H+ (R01899, EC 1.1.1.42). Catalysed by isocitrate dehydrogenase: 118409495, 118424129.
- Oxalosuccinate <=> 2-Oxoglutarate. Oxalosuccinate <=> 2-Oxoglutarate + CO2 (R00268, EC 1.1.1.42). Catalysed by isocitrate dehydrogenase: 118409495, 118424129.
- (S)-Malate <=> Fumarate. (S)-Malate <=> Fumarate + H2O (R01082, EC 4.2.1.2). Catalysed by fumarate hydratase, class I: 118430850; fumarate hydratase, class II: 118420519.
- D-Glucose 1-phosphate <=> alpha-D-Glucose 6-phosphate (R00959, EC 5.4.2.2). Catalysed by phosphoglucomutase: 118431295; phosphoglucomutase / phosphopentomutase: 118419770.
- alpha-D-Glucose 6-phosphate <=> beta-D-Glucose 6-phosphate (R02739, EC 5.1.3.15, 5.3.1.9). Catalysed by glucose-6-phosphate 1-epimerase: 118406532, 118406603; glucose-6-phosphate isomerase: 118418022.
- beta-D-Glucose 6-phosphate <=> D-Glucono-1,5-lactone 6-phosphate. beta-D-Glucose 6-phosphate + NADP+ <=> D-Glucono-1,5-lactone 6-phosphate + NADPH + H+ (R02736, EC 1.1.1.363, 1.1.1.49). Catalysed by glucose-6-phosphate 1-dehydrogenase: 118415985; hexose-6-phosphate dehydrogenase: 118418047.
- D-Glucono-1,5-lactone 6-phosphate <=> 6-Phospho-D-gluconate. D-Glucono-1,5-lactone 6-phosphate + H2O <=> 6-Phospho-D-gluconate (R02035, EC 3.1.1.31). Catalysed by 6-phosphogluconolactonase: 118417749; hexose-6-phosphate dehydrogenase: 118418047.
- 6-Phospho-D-gluconate <=> D-Ribulose 5-phosphate. 6-Phospho-D-gluconate + NADP+ <=> D-Ribulose 5-phosphate + CO2 + NADPH + H+ (R01528, EC 1.1.1.44). Catalysed by 6-phosphogluconate dehydrogenase: 118430769.
- 6-Phospho-D-gluconate <=> D-Ribulose 5-phosphate. 6-Phospho-D-gluconate + NAD+ <=> D-Ribulose 5-phosphate + CO2 + NADH + H+ (R10221, EC 1.1.1.343). Catalysed by 6-phosphogluconate dehydrogenase: 118430769.
- beta-D-Glucose 6-phosphate <=> D-Glucono-1,5-lactone 6-phosphate. beta-D-Glucose 6-phosphate + NAD+ <=> D-Glucono-1,5-lactone 6-phosphate + NADH + H+ (R10907, EC 1.1.1.363). Catalysed by glucose-6-phosphate 1-dehydrogenase: 118415985.
- alpha-D-Glucose 6-phosphate <=> beta-D-Fructose 6-phosphate (R02740, EC 5.3.1.9). Catalysed by glucose-6-phosphate isomerase: 118418022.
- alpha-D-Glucose 6-phosphate <=> D-Fructose 6-phosphate (R13199, EC 5.3.1.9). Catalysed by glucose-6-phosphate isomerase: 118418022.
- D-Glucose 1-phosphate <=> D-Glucose 6-phosphate (R08639, EC 5.4.2.2). Catalysed by phosphoglucomutase: 118431295.
- D-Glucose 6-phosphate <=> D-Glucose. ATP + D-Glucose <=> ADP + D-Glucose 6-phosphate (R00299, EC 2.7.1.1). Catalysed by hexokinase: 118414727.
- D-Glucono-1,5-lactone <=> D-Gluconic acid. D-Glucono-1,5-lactone + H2O <=> D-Gluconic acid (R01519, EC 3.1.1.17). Catalysed by gluconolactonase: 118407281, 118415670, 118419006, 118419008, 118419417.
- D-Gluconic acid <=> 6-Phospho-D-gluconate. ATP + D-Gluconic acid <=> ADP + 6-Phospho-D-gluconate (R01737, EC 2.7.1.12). Catalysed by gluconokinase: 118410307.
- D-Glucose 6-phosphate <=> D-Glucose. D-Glucose 6-phosphate + H2O <=> D-Glucose + Orthophosphate (R00303, EC 3.1.3.9). Catalysed by glucose-6-phosphatase: 118403330.
- D-Glucose 6-phosphate <=> D-Fructose 6-phosphate (R00771, EC 5.3.1.9). Catalysed by glucose-6-phosphate isomerase: 118418022.
- D-Glucose 6-phosphate <=> 1D-myo-Inositol 3-phosphate (R07324, EC 5.5.1.4). Catalysed by myo-inositol-1-phosphate synthase: 118414533.
- 1D-myo-Inositol 3-phosphate <=> myo-Inositol. 1D-myo-Inositol 3-phosphate + H2O <=> myo-Inositol + Orthophosphate (R01187, EC 3.1.3.25). Catalysed by myo-inositol-1(or 4)-monophosphatase: 118415675, 118417794, 118418321.
- myo-Inositol <=> 2,4,6/3,5-Pentahydroxycyclohexanone. myo-Inositol + NAD+ <=> 2,4,6/3,5-Pentahydroxycyclohexanone + NADH + H+ (R01183, EC 1.1.1.18). Catalysed by myo-inositol 2-dehydrogenase / D-chiro-inositol 1-dehydrogenase: 118417417.
- Starch <=> D-Glucose 1-phosphate. Starch + Orthophosphate <=> Amylose + D-Glucose 1-phosphate (R02111, EC 2.4.1.1). Catalysed by glycogen phosphorylase: 118427599; glycogen debranching enzyme: 118431363.
- Starch <=> Maltose + Dextrin. Starch <=> Dextrin + Maltose (R02112, EC 3.2.1.1). Catalysed by alpha-amylase: 118403630, 118407469, 118407477, 118407491, 118408648, 118409097, 118409098, 118409099, 118416712, 118416713.
- Maltodextrin <=> Maltose. Maltodextrin + H2O <=> Maltose (R11262, EC 3.2.1.1). Catalysed by alpha-amylase: 118403630, 118407469, 118407477, 118407491, 118408648, 118409097, 118409098, 118409099, 118416712, 118416713.
- alpha,alpha-Trehalose <=> D-Glucose. alpha,alpha-Trehalose + H2O <=> 2 D-Glucose (R00010, EC 3.2.1.28). Catalysed by alpha,alpha-trehalase: 118418189, 118432403.
- Succinate <=> Succinyl-CoA. GTP + Succinate + CoA <=> GDP + Orthophosphate + Succinyl-CoA (R00432, EC 6.2.1.4). Catalysed by succinyl-CoA synthetase alpha subunit: 118414813; succinyl-CoA synthetase beta subunit: 118415242, 118427389.
- Succinate <=> Succinyl-CoA. ITP + Succinate + CoA <=> IDP + Orthophosphate + Succinyl-CoA (R00727, EC 6.2.1.4). Catalysed by succinyl-CoA synthetase alpha subunit: 118414813; succinyl-CoA synthetase beta subunit: 118415242, 118427389.
- Succinate <=> Fumarate. Quinone + Succinate <=> Hydroquinone + Fumarate (R02164, EC 1.3.5.1). Catalysed by succinate dehydrogenase (ubiquinone) flavoprotein subunit: 118404242; succinate dehydrogenase (ubiquinone) iron-sulfur subunit: 118430367; succinate dehydrogenase (ubiquinone) cytochrome b560 subunit: 118432470; succinate dehydrogenase (ubiquinone) membrane anchor subunit: 118404196.
- L-Threonine <=> Glycine. L-Threonine <=> Glycine + Acetaldehyde (R00751, EC 4.1.2.48). Catalysed by threonine aldolase: 118418050.
- L-Threonine <=> 2-Oxobutanoate. L-Threonine <=> 2-Oxobutanoate + Ammonia (R00996, EC 4.3.1.19). Catalysed by threonine dehydratase: 118431804; L-serine/L-threonine ammonia-lyase: 118425400.
- Fe-coproporphyrin III <=> Coproporphyrin III. Fe-coproporphyrin III + 2 H+ <=> Coproporphyrin III + Fe2+ (R11329, EC 4.99.1.9). Catalysed by protoporphyrin/coproporphyrin ferrochelatase: 118411936.
- Aminofructose 6-phosphate <=> Iminoerythrose 4-phosphate. Aminofructose 6-phosphate + D-Ribose 5-phosphate <=> Iminoerythrose 4-phosphate + Sedoheptulose 7-phosphate (R06590, EC 2.2.1.1). Catalysed by transketolase: 118415914.
- AMP <=> ADP. ADP + H2O <=> AMP + Orthophosphate (R00122, EC 3.6.1.5). Catalysed by apyrase: 118413866.
- AMP <=> ADP. ATP + AMP <=> 2 ADP (R00127, EC 2.7.4.3). Catalysed by adenylate kinase: 118404598, 118418919, 118420470; adenylate kinase: 118410217; adenylate/nucleoside-diphosphate kinase: 118422377.
- AMP <=> IMP. AMP + H2O <=> IMP + Ammonia (R00181, EC 3.5.4.6). Catalysed by AMP deaminase: 118405574, 118424815.
- IMP <=> 1-(5'-Phosphoribosyl)-5-formamido-4-imidazolecarboxamide. IMP + H2O <=> 1-(5'-Phosphoribosyl)-5-formamido-4-imidazolecarboxamide (R01127, EC 3.5.4.10). Catalysed by phosphoribosylaminoimidazolecarboxamide formyltransferase / IMP cyclohydrolase: 118430727.
- IMP <=> Xanthosine 5'-phosphate. IMP + NAD+ + H2O <=> Xanthosine 5'-phosphate + NADH + H+ (R01130, EC 1.1.1.205). Catalysed by IMP dehydrogenase: 118415340.
- Xanthosine 5'-phosphate <=> Xanthine. Xanthosine 5'-phosphate + Diphosphate <=> Xanthine + 5-Phospho-alpha-D-ribose 1-diphosphate (R02142, EC 2.4.2.8). Catalysed by hypoxanthine phosphoribosyltransferase: 118417367.
- Xanthosine 5'-phosphate <=> Xanthosine. Xanthosine 5'-phosphate + H2O <=> Xanthosine + Orthophosphate (R02719, EC 3.1.3.5). Catalysed by 5'-nucleotidase: 118413021, 118417600, 118426906, 118427746, 118428235, 118429646; 5'-nucleotidase: 118403540, 118405085, 118408650, 118409993, 118411152, 118423450, 118430864.
- Xanthosine <=> Xanthine. Xanthosine + Orthophosphate <=> Xanthine + alpha-D-Ribose 1-phosphate (R02297, EC 2.4.2.1). Catalysed by purine-nucleoside phosphorylase: 118418065, 118418716.
- AMP <=> ADP. Nucleoside triphosphate + AMP <=> NDP + ADP (R00333, EC 2.7.4.10). Catalysed by nucleoside-triphosphate--adenylate kinase: 118431882.
- L-Asparagine <=> L-Aspartate. L-Asparagine + H2O <=> L-Aspartate + Ammonia (R00485, EC 3.5.1.1). Catalysed by L-asparaginase / beta-aspartyl-peptidase: 118404935, 118420054.
- Sulfate <=> Adenylyl sulfate. ATP + Sulfate <=> Diphosphate + Adenylyl sulfate (R00529, EC 2.7.7.4). Catalysed by 3'-phosphoadenosine 5'-phosphosulfate synthase: 118412035.
- L-Asparagine <=> L-Aspartate. ATP + L-Aspartate + L-Glutamine + H2O <=> AMP + Diphosphate + L-Asparagine + L-Glutamate (R00578, EC 6.3.5.4). Catalysed by asparagine synthase (glutamine-hydrolysing): 118415694, 118421521, 118424732.
- N-Acetylornithine <=> L-Ornithine. N-Acetylornithine + H2O <=> Acetate + L-Ornithine (R00669, EC 3.5.1.14). Catalysed by aminoacylase: 118416611.
- Ethanol <=> Acetaldehyde. Ethanol + NADP+ <=> Acetaldehyde + NADPH + H+ (R00746, EC 1.1.1.2). Catalysed by alcohol dehydrogenase (NADP+): 118403574, 118404184, 118406557, 118406558, 118407231, 118407376, 118407384, 118407390, 118407402, 118408019.
- Ethanol <=> Acetaldehyde. Ethanol + NAD+ <=> Acetaldehyde + NADH + H+ (R00754, EC 1.1.1.1). Catalysed by alcohol dehydrogenase, propanol-preferring: 118413138, 118413163, 118414324, 118414430, 118414431, 118414432.
- 5-Phosphoribosylamine <=> 5-Phospho-alpha-D-ribose 1-diphosphate. 5-Phosphoribosylamine + Diphosphate + L-Glutamate <=> L-Glutamine + 5-Phospho-alpha-D-ribose 1-diphosphate + H2O (R01072, EC 2.4.2.14). Catalysed by amidophosphoribosyltransferase: 118419419.
- L-Leucine <=> 4-Methyl-2-oxopentanoate. L-Leucine + 2-Oxoglutarate <=> 4-Methyl-2-oxopentanoate + L-Glutamate (R01090, EC 2.6.1.42). Catalysed by branched-chain amino acid aminotransferase: 118413145.
- Butanoyl-CoA <=> Crotonoyl-CoA. Butanoyl-CoA + FAD <=> FADH2 + Crotonoyl-CoA (R01175, EC 1.3.3.6, 1.3.8.1, 1.3.8.7). Catalysed by acyl-CoA oxidase: 118404016, 118404017, 118404019, 118405022, 118408839, 118408935, 118422253, 118422279, 118425694; butyryl-CoA dehydrogenase: 118426086; acyl-CoA dehydrogenase: 118420671; short-chain 2-methylacyl-CoA dehydrogenase: 118414863.
- alpha-D-Glucose <=> beta-D-Glucose (R01602, EC 5.1.3.3). Catalysed by aldose 1-epimerase: 118429486.
- beta-D-Glucose <=> beta-D-Glucose 6-phosphate. ATP + beta-D-Glucose <=> ADP + beta-D-Glucose 6-phosphate (R01600, EC 2.7.1.1). Catalysed by hexokinase: 118414727.
- beta-D-Glucose <=> beta-D-Glucose 6-phosphate. beta-D-Glucose + ADP <=> beta-D-Glucose 6-phosphate + AMP (R09086, EC 2.7.1.147). Catalysed by ADP-dependent glucokinase: 118406951, 118423198.
- alpha-D-Glucose <=> alpha-D-Glucose 6-phosphate. ATP + alpha-D-Glucose <=> ADP + alpha-D-Glucose 6-phosphate (R01786, EC 2.7.1.1). Catalysed by hexokinase: 118414727.
- (S)-3-Hydroxybutanoyl-CoA <=> Acetoacetyl-CoA. (S)-3-Hydroxybutanoyl-CoA + NAD+ <=> Acetoacetyl-CoA + NADH + H+ (R01975, EC 1.1.1.35). Catalysed by 3-hydroxyacyl-CoA dehydrogenase: 118410867; enoyl-CoA hydratase / 3-hydroxyacyl-CoA dehydrogenase / 3,2-trans-enoyl-CoA isomerase: 118407380, 118430607.
- 2-Hexaprenyl-3-methyl-5-hydroxy-6-methoxy-1,4-benzoquinone <=> Ubiquinone-6. 2-Hexaprenyl-3-methyl-5-hydroxy-6-methoxy-1,4-benzoquinone + S-Adenosyl-L-methionine <=> Ubiquinone-6 + S-Adenosyl-L-homocysteine (R02175, EC 2.1.1.64). Catalysed by polyprenyldihydroxybenzoate methyltransferase / 3-demethylubiquinol 3-O-methyltransferase: 118423612.
- Bilirubin <=> Bilirubin beta-diglucuronide. 2 UDP-glucuronate + Bilirubin <=> 2 UDP + Bilirubin beta-diglucuronide (R02389, EC 2.4.1.17). Catalysed by glucuronosyltransferase: 118403323, 118403335, 118407279, 118407733, 118408369, 118409707, 118410440, 118416053, 118416054, 118416148, 118416232, 118416773, 118418964, 118419397, 118419494, 118419792, 118419793, 118419794, 118419885, 118420456, 118421124, 118421129, 118421288, 118421289, 118421405, 118421438, 118421439, 118426948, 118426949, 118426986, 118427076, 118427077, 118427194, 118427260, 118427261, 118427262, 118427264, 118427560, 118427618, 118430132, 118431534, 118431711, 118432177, 118432317.
- Bilirubin beta-diglucuronide <=> D-Urobilinogen. Bilirubin beta-diglucuronide + 2 H2O + 3 Reduced acceptor <=> D-Urobilinogen + 2 D-Glucuronate + 3 Acceptor (R04979, EC 3.2.1.31). Catalysed by beta-glucuronidase: 118426722.
- Bilirubin <=> Biliverdin. Bilirubin + NAD+ <=> Biliverdin + NADH + H+ (R02391, EC 1.3.1.24). Catalysed by biliverdin reductase / flavin reductase: 118410084, 118414353, 118424422.
- Bilirubin <=> Biliverdin. Bilirubin + NADP+ <=> Biliverdin + NADPH + H+ (R02393, EC 1.3.1.24). Catalysed by biliverdin reductase / flavin reductase: 118410084, 118414353, 118424422.
- Prunasin <=> Mandelonitrile. Prunasin + H2O <=> Mandelonitrile + D-Glucose (R02558, EC 3.2.1.21). Catalysed by beta-glucosidase: 118413256, 118414111, 118425251, 118428557; beta-glucosidase: 118407165.
- Long-chain acyl-CoA <=> Long-chain fatty acid. Long-chain acyl-CoA + H2O <=> Long-chain fatty acid + CoA (R09450, EC 3.1.2.2). Catalysed by acyl-coenzyme A thioesterase 1/2/4: 118415661, 118416516, 118419372; acyl-coenzyme A thioesterase THEM4: 118408394, 118412648; acyl-coenzyme A thioesterase 7: 118423242.
- Long-chain acyl-CoA <=> Long-chain alcohol. Long-chain acyl-CoA + 2 NADPH + 2 H+ <=> Long-chain alcohol + 2 NADP+ + CoA (R10104, EC 1.2.1.84). Catalysed by alcohol-forming fatty acyl-CoA reductase: 118403464, 118412794, 118413530, 118414049, 118420173.
- Prunasin <=> Amygdalin. Prunasin + D-Glucose <=> Amygdalin + H2O (R02985, EC 3.2.1.21). Catalysed by beta-glucosidase: 118413256, 118414111, 118425251, 118428557; beta-glucosidase: 118407165.
- (S)-3-Hydroxybutanoyl-CoA <=> Crotonoyl-CoA. (S)-3-Hydroxybutanoyl-CoA <=> Crotonoyl-CoA + H2O (R03026, EC 4.2.1.17). Catalysed by enoyl-CoA hydratase: 118416087; enoyl-CoA hydratase / 3-hydroxyacyl-CoA dehydrogenase / 3,2-trans-enoyl-CoA isomerase: 118407380, 118430607; enoyl-CoA hydratase / long-chain 3-hydroxyacyl-CoA dehydrogenase: 118404846.
- (S)-2-Methylbutanoyl-CoA <=> 2-Methylbut-2-enoyl-CoA. (S)-2-Methylbutanoyl-CoA + Acceptor <=> 2-Methylbut-2-enoyl-CoA + Reduced acceptor (R03172, EC 1.3.8.1, 1.3.8.5, 1.3.8.7). Catalysed by butyryl-CoA dehydrogenase: 118426086; acyl-CoA dehydrogenase: 118420671; short-chain 2-methylacyl-CoA dehydrogenase: 118414863.
- Links (S)-2-Methylbutanoyl-CoA and CoA. (S)-2-Methylbutanoyl-CoA + Enzyme N6-(dihydrolipoyl)lysine <=> CoA + [Dihydrolipoyllysine-residue (2-methylpropanoyl)transferase] S-(2-methylbutanoyl)dihydrolipoyllysine (R03174, EC 2.3.1.168). Catalysed by 2-oxoisovalerate dehydrogenase E2 component (dihydrolipoyl transacylase): 118431906.
- Lathosterol <=> 5alpha-Cholest-8-en-3beta-ol (R03353, EC 5.3.3.5). Catalysed by cholestenol Delta-isomerase: 118415339.
- 5-Phosphoribosylamine <=> 5'-Phosphoribosylglycinamide. ATP + 5-Phosphoribosylamine + Glycine <=> ADP + Orthophosphate + 5'-Phosphoribosylglycinamide (R04144, EC 6.3.4.13). Catalysed by phosphoribosylamine--glycine ligase / phosphoribosylglycinamide formyltransferase / phosphoribosylformylglycinamidine cyclo-ligase: 118423361.
- 5'-Phosphoribosylglycinamide <=> 5'-Phosphoribosyl-N-formylglycinamide. 10-Formyltetrahydrofolate + 5'-Phosphoribosylglycinamide <=> Tetrahydrofolate + 5'-Phosphoribosyl-N-formylglycinamide (R04325, EC 2.1.2.2). Catalysed by phosphoribosylamine--glycine ligase / phosphoribosylglycinamide formyltransferase / phosphoribosylformylglycinamidine cyclo-ligase: 118423361.
- 5'-Phosphoribosyl-N-formylglycinamide <=> 2-(Formamido)-N1-(5'-phosphoribosyl)acetamidine. ATP + 5'-Phosphoribosyl-N-formylglycinamide + L-Glutamine + H2O <=> ADP + Orthophosphate + 2-(Formamido)-N1-(5'-phosphoribosyl)acetamidine + L-Glutamate (R04463, EC 6.3.5.3). Catalysed by phosphoribosylformylglycinamidine synthase: 118418946.
- 2-(Formamido)-N1-(5'-phosphoribosyl)acetamidine <=> Aminoimidazole ribotide. ATP + 2-(Formamido)-N1-(5'-phosphoribosyl)acetamidine <=> ADP + Orthophosphate + Aminoimidazole ribotide (R04208, EC 6.3.3.1). Catalysed by phosphoribosylamine--glycine ligase / phosphoribosylglycinamide formyltransferase / phosphoribosylformylglycinamidine cyclo-ligase: 118423361.
- 1-(5-Phospho-D-ribosyl)-5-amino-4-imidazolecarboxylate <=> Aminoimidazole ribotide. 1-(5-Phospho-D-ribosyl)-5-amino-4-imidazolecarboxylate <=> Aminoimidazole ribotide + CO2 (R04209, EC 4.1.1.21). Catalysed by phosphoribosylaminoimidazole carboxylase / phosphoribosylaminoimidazole-succinocarboxamide synthase: 118415422, 118417541.
- 1-(5-Phospho-D-ribosyl)-5-amino-4-imidazolecarboxylate <=> 1-(5'-Phosphoribosyl)-5-amino-4-(N-succinocarboxamide)-imidazole. ATP + 1-(5-Phospho-D-ribosyl)-5-amino-4-imidazolecarboxylate + L-Aspartate <=> ADP + Orthophosphate + 1-(5'-Phosphoribosyl)-5-amino-4-(N-succinocarboxamide)-imidazole (R04591, EC 6.3.2.6). Catalysed by phosphoribosylaminoimidazole carboxylase / phosphoribosylaminoimidazole-succinocarboxamide synthase: 118415422, 118417541.
- 1-(5'-Phosphoribosyl)-5-amino-4-(N-succinocarboxamide)-imidazole <=> 1-(5'-Phosphoribosyl)-5-amino-4-imidazolecarboxamide. 1-(5'-Phosphoribosyl)-5-amino-4-(N-succinocarboxamide)-imidazole <=> Fumarate + 1-(5'-Phosphoribosyl)-5-amino-4-imidazolecarboxamide (R04559, EC 4.3.2.2). Catalysed by adenylosuccinate lyase: 118429087.
- 1-(5'-Phosphoribosyl)-5-amino-4-imidazolecarboxamide <=> 1-(5'-Phosphoribosyl)-5-formamido-4-imidazolecarboxamide. 10-Formyltetrahydrofolate + 1-(5'-Phosphoribosyl)-5-amino-4-imidazolecarboxamide <=> Tetrahydrofolate + 1-(5'-Phosphoribosyl)-5-formamido-4-imidazolecarboxamide (R04560, EC 2.1.2.3). Catalysed by phosphoribosylaminoimidazolecarboxamide formyltransferase / IMP cyclohydrolase: 118430727.
- (2S,3S)-3-Hydroxy-2-methylbutanoyl-CoA <=> 2-Methylacetoacetyl-CoA. (2S,3S)-3-Hydroxy-2-methylbutanoyl-CoA + NAD+ <=> 2-Methylacetoacetyl-CoA + NADH + H+ (R04203, EC 1.1.1.178, 1.1.1.35). Catalysed by 3-hydroxyacyl-CoA dehydrogenase: 118410867; enoyl-CoA hydratase / 3-hydroxyacyl-CoA dehydrogenase / 3,2-trans-enoyl-CoA isomerase: 118407380, 118430607; 3-hydroxyacyl-CoA dehydrogenase / 3-hydroxy-2-methylbutyryl-CoA dehydrogenase: 118415771.
- (2S,3S)-3-Hydroxy-2-methylbutanoyl-CoA <=> 2-Methylbut-2-enoyl-CoA. (2S,3S)-3-Hydroxy-2-methylbutanoyl-CoA <=> 2-Methylbut-2-enoyl-CoA + H2O (R04204, EC 4.2.1.17). Catalysed by enoyl-CoA hydratase: 118416087; enoyl-CoA hydratase / 3-hydroxyacyl-CoA dehydrogenase / 3,2-trans-enoyl-CoA isomerase: 118407380, 118430607; enoyl-CoA hydratase / long-chain 3-hydroxyacyl-CoA dehydrogenase: 118404846.
- Chlorophyllide <=> Chlorophyll a. Chlorophyll a + H2O <=> Chlorophyllide + Phytol (R05618, EC 3.1.1.14). Catalysed by chlorophyllase: 118430150, 118430151, 118430600, 118430728.
- Chlorophyllide b <=> Chlorophyll b. Chlorophyll b + H2O <=> Chlorophyllide b + Phytol (R09068, EC 3.1.1.14). Catalysed by chlorophyllase: 118430150, 118430151, 118430600, 118430728.
- Lathosterol <=> 7-Dehydrocholesterol. Lathosterol + 2 Ferrocytochrome b5 + Oxygen + 2 H+ <=> 7-Dehydrocholesterol + 2 Ferricytochrome b5 + 2 H2O (R07215, EC 1.14.19.20). Catalysed by Delta7-sterol 5-desaturase: 118404758, 118419020.
- 1,7-Dimethylxanthine <=> 1,7-Dimethyluric acid. 1,7-Dimethylxanthine + Oxygen + H2O <=> 1,7-Dimethyluric acid + Hydrogen peroxide (R07977, EC 1.17.3.2). Catalysed by xanthine dehydrogenase/oxidase: 118404231, 118416437, 118422838, 118425672, 118425674, 118426141.
- alpha-D-Glucose <=> alpha-D-Glucose 6-phosphate. alpha-D-Glucose + ADP <=> alpha-D-Glucose 6-phosphate + AMP (R09085, EC 2.7.1.147). Catalysed by ADP-dependent glucokinase: 118406951, 118423198.
- Very-long-chain (3R)-3-hydroxyacyl-CoA <=> Very-long-chain 3-oxoacyl-CoA. Very-long-chain (3R)-3-hydroxyacyl-CoA + NADP+ <=> Very-long-chain 3-oxoacyl-CoA + NADPH + H+ (R10826, EC 1.1.1.330). Catalysed by 17beta-estradiol 17-dehydrogenase / very-long-chain 3-oxoacyl-CoA reductase: 118413198, 118423409.
- Very-long-chain (3R)-3-hydroxyacyl-CoA <=> Very-long-chain trans-2,3-dehydroacyl-CoA. Very-long-chain (3R)-3-hydroxyacyl-CoA <=> Very-long-chain trans-2,3-dehydroacyl-CoA + H2O (R10827, EC 4.2.1.134). Catalysed by very-long-chain (3R)-3-hydroxyacyl-CoA dehydratase: 118405161, 118410363, 118417843.
- Very-long-chain trans-2,3-dehydroacyl-CoA <=> Very-long-chain acyl-CoA. Very-long-chain acyl-CoA + NADP+ <=> Very-long-chain trans-2,3-dehydroacyl-CoA + NADPH + H+ (R10828, EC 1.3.1.93). Catalysed by very-long-chain enoyl-CoA reductase: 118431796.
- UDP-glucose <=> D-Glucose 1-phosphate. UDP-glucose + H2O <=> UMP + D-Glucose 1-phosphate (R00287, EC 3.6.1.9). Catalysed by ectonucleotide pyrophosphatase/phosphodiesterase family member 1/3: 118410112, 118413328.
- UDP-glucose <=> D-Glucose 1-phosphate. UTP + D-Glucose 1-phosphate <=> Diphosphate + UDP-glucose (R00289, EC 2.7.7.9). Catalysed by UTP--glucose-1-phosphate uridylyltransferase: 118412478.
- UDP-glucose <=> Amylose. UDP-glucose + Amylose <=> UDP + Amylose (R00292, EC 2.4.1.11). Catalysed by glycogen synthase: 118413531.
- D-Fructose <=> D-Fructose 6-phosphate. ATP + D-Fructose <=> ADP + D-Fructose 6-phosphate (R00760, EC 2.7.1.1). Catalysed by hexokinase: 118414727.
- Sucrose <=> D-Fructose. Sucrose + H2O <=> D-Fructose + D-Glucose (R00801, EC 3.2.1.10, 3.2.1.20, 3.2.1.48). Catalysed by sucrase-isomaltase: 118427979; maltase-glucoamylase: 118419827, 118419828; lysosomal alpha-glucosidase: 118427978, 118427981, 118429186.
- UDP-glucose <=> alpha,alpha'-Trehalose 6-phosphate. UDP-glucose + alpha-D-Glucose 6-phosphate <=> UDP + alpha,alpha'-Trehalose 6-phosphate (R02737, EC 2.4.1.15). Catalysed by trehalose 6-phosphate synthase/phosphatase: 118405385.
- alpha,alpha'-Trehalose 6-phosphate <=> alpha,alpha-Trehalose. alpha,alpha'-Trehalose 6-phosphate + H2O <=> alpha,alpha-Trehalose + Orthophosphate (R02778, EC 3.1.3.12). Catalysed by trehalose 6-phosphate synthase/phosphatase: 118405385.
- (S)-3-Methyl-2-oxopentanoic acid + Enzyme N6-(lipoyl)lysine <=> [Dihydrolipoyllysine-residue (2-methylpropanoyl)transferase] S-(2-methylbutanoyl)dihydrolipoyllysine + CO2 (R04225, EC 1.2.4.4). Catalysed by 2-oxoisovalerate dehydrogenase E1 component subunit alpha: 118409090, 118413846, 118420682; 2-oxoisovalerate dehydrogenase E1 component subunit beta: 118422807.
- Episterol + 2 Ferrocytochrome b5 + Oxygen + 2 H+ <=> 5,7,24(28)-Ergostatrienol + 2 Ferricytochrome b5 + 2 H2O (R07505). Catalysed by Delta7-sterol 5-desaturase: 118404758, 118419020.
- Enzyme N6-(dihydrolipoyl)lysine + NAD+ <=> Enzyme N6-(lipoyl)lysine + NADH + H+ (R07618, EC 1.8.1.4). Catalysed by dihydrolipoyl dehydrogenase: 118408598.

[Other genes on the map]
- 118413304: pyruvate dehydrogenase protein X component-like [K13997]
- 118404489: Golgi-resident adenosine 3',5'-bisphosphate 3'-phosphatase-like [K15759; EC 3.1.3.7]

The pathway described above: Biosynthesis of secondary metabolites - Branchiostoma floridae (Florida lancelet)
KEGG pathway bfo01110

[Modules complete in this genome]
- C10-C20 isoprenoid biosynthesis, non-plant eukaryotes (M00367)
- C5 isoprenoid biosynthesis, mevalonate pathway (M00095)
